ecModel_batch (SysBioChalmers/EnzymeConstrained_humanModels): Glycosylphosphatidylinositol (GPI)-anchor biosynthesis
Organism: Homo sapiens
49 reactions and 24 genes.

- PI pool + UDP-N-acetylglucosamine => pmet_HMR_8379 in the cytosol. (arm), encoded by (PIGQ and PIGH and PIGC and PIGA) or HERC3 or PYURF or PIGP.
- pmet_HMR_8379 [cytosol] + 0.00029869 prot_P37287 [extracellular] + 0.00029869 prot_Q14442 [extracellular] + 0.00029869 prot_Q92535 [extracellular] + 0.00029869 prot_Q9BRB3 [extracellular] => H+ [cytosol] + N-acetyl-D-glucosaminylphosphatidylinositol [cytosol] + UDP [cytosol]. (No1), encoded by PIGQ and PIGH and PIGC and PIGA.
- H2O [cytosol] + N-acetyl-D-glucosaminylphosphatidylinositol [cytosol] + 1.6614e-07 prot_Q9Y2B2 [extracellular] => 6-(alpha-D-glucosaminyl)-1-phosphatidyl-1D-myo-inositol [cytosol] + acetate [cytosol]. (No1), encoded by PIGL.
- pmet_HMR_8379 [cytosol] + 2.4155e-07 prot_Q15034 [extracellular] => H+ [cytosol] + N-acetyl-D-glucosaminylphosphatidylinositol [cytosol] + UDP [cytosol]. (No2), encoded by HERC3.
- pmet_HMR_8379 [cytosol] + 0.00029869 prot_Q96I23 [extracellular] => H+ [cytosol] + N-acetyl-D-glucosaminylphosphatidylinositol [cytosol] + UDP [cytosol]. (No3), encoded by PYURF.
- pmet_HMR_8379 [cytosol] + 0.00029869 prot_P57054 [extracellular] => H+ [cytosol] + N-acetyl-D-glucosaminylphosphatidylinositol [cytosol] + UDP [cytosol]. (No4), encoded by PIGP.
- PI pool + UDP-N-acetylglucosamine => pmet_HMR_7185 in the endoplasmic reticulum. (arm), encoded by (PIGQ and PIGH and PIGC and PIGA) or HERC3 or PYURF or PIGP.
- 0.00029869 prot_P37287 [extracellular] + 0.00029869 prot_Q14442 [extracellular] + 0.00029869 prot_Q92535 [extracellular] + 0.00029869 prot_Q9BRB3 [extracellular] + pmet_HMR_7185 [endoplasmic reticulum] => H+ [endoplasmic reticulum] + N-acetyl-D-glucosaminylphosphatidylinositol [endoplasmic reticulum] + UDP [endoplasmic reticulum]. (No1), encoded by PIGQ and PIGH and PIGC and PIGA.
- H2O [endoplasmic reticulum] + N-acetyl-D-glucosaminylphosphatidylinositol [endoplasmic reticulum] + 1.6614e-07 prot_Q9Y2B2 [extracellular] => 6-(alpha-D-glucosaminyl)-1-phosphatidyl-1D-myo-inositol [endoplasmic reticulum] + acetate [endoplasmic reticulum]. (No1), encoded by PIGL.
- 6-(alpha-D-glucosaminyl)-1-phosphatidyl-1D-myo-inositol + palmitoyl-CoA => CoA + glucosaminyl-acylphosphatidylinositol in the endoplasmic reticulum. HMR_7187 (EC 2.3.-.-), encoded by PIGW.
- dolichyl-phosphate-D-mannose [endoplasmic reticulum] + glucosaminyl-acylphosphatidylinositol [endoplasmic reticulum] + 5.0875e-08 prot_Q9H3S5 [extracellular] + 5.0875e-08 prot_Q8TBF5 [extracellular] => dolichyl-phosphate [endoplasmic reticulum] + mgacpail heparan sulfate [endoplasmic reticulum]. (No1), encoded by PIGM and PIGX.
- dolichyl-phosphate-D-mannose [endoplasmic reticulum] + mgacpail heparan sulfate [endoplasmic reticulum] + 5.0875e-08 prot_Q9NUD9 [extracellular] => dolichyl-phosphate [endoplasmic reticulum] + m2gacpail heparan sulfate [endoplasmic reticulum]. (No1), encoded by PIGV.
- dolichyl-phosphate-D-mannose [endoplasmic reticulum] + m2gacpail heparan sulfate [endoplasmic reticulum] + 5.0875e-08 prot_Q92521 [extracellular] => dolichyl-phosphate [endoplasmic reticulum] + m3gacpail heparan sulfate [endoplasmic reticulum]. (No1), encoded by PIGB.
- m3gacpail heparan sulfate + PE-LD pool => pmet_HMR_8393 in the endoplasmic reticulum. (arm), encoded by PIGF or PIGO or PIGG.
- pmet_HMR_8393 [endoplasmic reticulum] + 2.8935e-08 prot_Q07326 [extracellular] => 1,2-diacylglycerol-LD-PE pool [endoplasmic reticulum] + em3gacpail heparan sulfate [endoplasmic reticulum]. (No1), encoded by PIGF.
- em3gacpail heparan sulfate + PE-LD pool => pmet_HMR_8395 in the endoplasmic reticulum. (arm), encoded by PIGF or PIGG.
- 2.8935e-08 prot_Q07326 [extracellular] + pmet_HMR_8395 [endoplasmic reticulum] => 1,2-diacylglycerol-LD-PE pool [endoplasmic reticulum] + emem2gacpail heparan sulfate [endoplasmic reticulum]. (No1), encoded by PIGF.
- emem2gacpail heparan sulfate [endoplasmic reticulum] + PE-LD pool [endoplasmic reticulum] + 2.8935e-08 prot_O95427 [extracellular] => 1,2-diacylglycerol-LD-PE pool [endoplasmic reticulum] + gpi heparan sulfate [endoplasmic reticulum]. (No1), encoded by PIGN.
- glycophosphatidylinositol-(GPI)-anchored-protein-precursor [endoplasmic reticulum] + gpi heparan sulfate [endoplasmic reticulum] + 7.0146e-10 prot_O43292 [extracellular] + 7.0146e-10 prot_Q92643 [extracellular] + 7.0146e-10 prot_Q969N2 [extracellular] + 7.0146e-10 prot_Q96S52 [extracellular] + 7.0146e-10 prot_Q9H490 [extracellular] => gpi [endoplasmic reticulum] + gpi [endoplasmic reticulum]. (No1), encoded by PIGS and PIGU and PIGT and PIGK and GPAA1.
- gpi [endoplasmic reticulum] + H2O [endoplasmic reticulum] + 2.2011e-08 prot_Q75T13 [extracellular] => dgpi [endoplasmic reticulum] + H+ [endoplasmic reticulum] + palmitate [endoplasmic reticulum]. (No1), encoded by PGAP1.
- 2.8935e-08 prot_Q5H8A4 [extracellular] + pmet_HMR_8395 [endoplasmic reticulum] => 1,2-diacylglycerol-LD-PE pool [endoplasmic reticulum] + emem2gacpail heparan sulfate [endoplasmic reticulum]. (No2), encoded by PIGG.
- em3gacpail heparan sulfate [endoplasmic reticulum] + PE-LD pool [endoplasmic reticulum] + 2.8935e-08 prot_O95427 [extracellular] => 1,2-diacylglycerol-LD-PE pool [endoplasmic reticulum] + em2emgacpail heparan sulfate [endoplasmic reticulum]. (No1), encoded by PIGN.
- dolichyl-phosphate-D-mannose [endoplasmic reticulum] + em2emgacpail heparan sulfate [endoplasmic reticulum] + 5.0875e-08 prot_Q86VD9 [extracellular] => dolichyl-phosphate [endoplasmic reticulum] + mem2emgacpail heparan sulfate [endoplasmic reticulum]. (No1), encoded by PIGZ.
- glycophosphatidylinositol-(GPI)-anchored-protein-precursor [endoplasmic reticulum] + mem2emgacpail heparan sulfate [endoplasmic reticulum] + 7.0146e-10 prot_O43292 [extracellular] + 7.0146e-10 prot_Q92643 [extracellular] + 7.0146e-10 prot_Q969N2 [extracellular] + 7.0146e-10 prot_Q96S52 [extracellular] + 7.0146e-10 prot_Q9H490 [extracellular] => gpi [endoplasmic reticulum] + mem2emgacpail [endoplasmic reticulum]. (No1), encoded by PIGS and PIGU and PIGT and PIGK and GPAA1.
- em2emgacpail heparan sulfate + PE-LD pool => pmet_HMR_8398 in the endoplasmic reticulum. (arm), encoded by PIGF or PIGG.
- 2.8935e-08 prot_Q07326 [extracellular] + pmet_HMR_8398 [endoplasmic reticulum] => 1,2-diacylglycerol-LD-PE pool [endoplasmic reticulum] + gpi heparan sulfate [endoplasmic reticulum]. (No1), encoded by PIGF.
- 2.8935e-08 prot_Q5H8A4 [extracellular] + pmet_HMR_8398 [endoplasmic reticulum] => 1,2-diacylglycerol-LD-PE pool [endoplasmic reticulum] + gpi heparan sulfate [endoplasmic reticulum]. (No2), encoded by PIGG.
- em2emgacpail heparan sulfate [endoplasmic reticulum] + glycophosphatidylinositol-(GPI)-anchored-protein-precursor [endoplasmic reticulum] + 7.0146e-10 prot_O43292 [extracellular] + 7.0146e-10 prot_Q92643 [extracellular] + 7.0146e-10 prot_Q969N2 [extracellular] + 7.0146e-10 prot_Q96S52 [extracellular] + 7.0146e-10 prot_Q9H490 [extracellular] => em2emgacpail [endoplasmic reticulum] + gpi [endoplasmic reticulum]. (No1), encoded by PIGS and PIGU and PIGT and PIGK and GPAA1.
- em2emgacpail [endoplasmic reticulum] + H2O [endoplasmic reticulum] + 2.2011e-08 prot_Q75T13 [extracellular] => dem2emgacpail [endoplasmic reticulum] + H+ [endoplasmic reticulum] + palmitate [endoplasmic reticulum]. (No1), encoded by PGAP1.
- pmet_HMR_8393 [endoplasmic reticulum] + 2.8935e-08 prot_Q8TEQ8 [extracellular] => 1,2-diacylglycerol-LD-PE pool [endoplasmic reticulum] + em3gacpail heparan sulfate [endoplasmic reticulum]. (No2), encoded by PIGO.
- pmet_HMR_8393 [endoplasmic reticulum] + 2.8935e-08 prot_Q5H8A4 [extracellular] => 1,2-diacylglycerol-LD-PE pool [endoplasmic reticulum] + em3gacpail heparan sulfate [endoplasmic reticulum]. (No3), encoded by PIGG.
- m3gacpail heparan sulfate [endoplasmic reticulum] + PE-LD pool [endoplasmic reticulum] + 2.8935e-08 prot_O95427 [extracellular] => 1,2-diacylglycerol-LD-PE pool [endoplasmic reticulum] + m2emgacpail heparan sulfate [endoplasmic reticulum]. (No1), encoded by PIGN.
- dolichyl-phosphate-D-mannose [endoplasmic reticulum] + m2emgacpail heparan sulfate [endoplasmic reticulum] + 5.0875e-08 prot_Q86VD9 [extracellular] => dolichyl-phosphate [endoplasmic reticulum] + m3emgacpail heparan sulfate [endoplasmic reticulum]. (No1), encoded by PIGZ.
- m3emgacpail heparan sulfate + PE-LD pool => pmet_HMR_8401 in the endoplasmic reticulum. (arm), encoded by PIGF or PIGO or PIGG.
- 2.8935e-08 prot_Q07326 [extracellular] + pmet_HMR_8401 [endoplasmic reticulum] => 1,2-diacylglycerol-LD-PE pool [endoplasmic reticulum] + mem2emgacpail heparan sulfate [endoplasmic reticulum]. (No1), encoded by PIGF.
- 2.8935e-08 prot_Q8TEQ8 [extracellular] + pmet_HMR_8401 [endoplasmic reticulum] => 1,2-diacylglycerol-LD-PE pool [endoplasmic reticulum] + mem2emgacpail heparan sulfate [endoplasmic reticulum]. (No2), encoded by PIGO.
- 2.8935e-08 prot_Q5H8A4 [extracellular] + pmet_HMR_8401 [endoplasmic reticulum] => 1,2-diacylglycerol-LD-PE pool [endoplasmic reticulum] + mem2emgacpail heparan sulfate [endoplasmic reticulum]. (No3), encoded by PIGG.
- m2emgacpail heparan sulfate + PE-LD pool => pmet_HMR_8396 in the endoplasmic reticulum. (arm), encoded by PIGF or PIGO or PIGG.
- 2.8935e-08 prot_Q07326 [extracellular] + pmet_HMR_8396 [endoplasmic reticulum] => 1,2-diacylglycerol-LD-PE pool [endoplasmic reticulum] + em2emgacpail heparan sulfate [endoplasmic reticulum]. (No1), encoded by PIGF.
- 2.8935e-08 prot_Q8TEQ8 [extracellular] + pmet_HMR_8396 [endoplasmic reticulum] => 1,2-diacylglycerol-LD-PE pool [endoplasmic reticulum] + em2emgacpail heparan sulfate [endoplasmic reticulum]. (No2), encoded by PIGO.
- 2.8935e-08 prot_Q5H8A4 [extracellular] + pmet_HMR_8396 [endoplasmic reticulum] => 1,2-diacylglycerol-LD-PE pool [endoplasmic reticulum] + em2emgacpail heparan sulfate [endoplasmic reticulum]. (No3), encoded by PIGG.
- glycophosphatidylinositol-(GPI)-anchored-protein-precursor [endoplasmic reticulum] + m3gacpail heparan sulfate [endoplasmic reticulum] + 7.0146e-10 prot_O43292 [extracellular] + 7.0146e-10 prot_Q92643 [extracellular] + 7.0146e-10 prot_Q969N2 [extracellular] + 7.0146e-10 prot_Q96S52 [extracellular] + 7.0146e-10 prot_Q9H490 [extracellular] => gpi [endoplasmic reticulum] + m3gacpail [endoplasmic reticulum]. (No1), encoded by PIGS and PIGU and PIGT and PIGK and GPAA1.
- m2gacpail heparan sulfate [endoplasmic reticulum] + PE-LD pool [endoplasmic reticulum] + 2.8935e-08 prot_O95427 [extracellular] => 1,2-diacylglycerol-LD-PE pool [endoplasmic reticulum] + memgacpail heparan sulfate [endoplasmic reticulum]. (No1), encoded by PIGN.
- dolichyl-phosphate-D-mannose [endoplasmic reticulum] + memgacpail heparan sulfate [endoplasmic reticulum] + 5.0875e-08 prot_Q92521 [extracellular] => dolichyl-phosphate [endoplasmic reticulum] + m2emgacpail heparan sulfate [endoplasmic reticulum]. (No1), encoded by PIGB.
- mgacpail heparan sulfate [endoplasmic reticulum] + PE-LD pool [endoplasmic reticulum] + 2.8935e-08 prot_O95427 [extracellular] => 1,2-diacylglycerol-LD-PE pool [endoplasmic reticulum] + emgacpail heparan sulfate [endoplasmic reticulum]. (No1), encoded by PIGN.
- dolichyl-phosphate-D-mannose [endoplasmic reticulum] + emgacpail heparan sulfate [endoplasmic reticulum] + 5.0875e-08 prot_Q9NUD9 [extracellular] => dolichyl-phosphate [endoplasmic reticulum] + memgacpail heparan sulfate [endoplasmic reticulum]. (No1), encoded by PIGV.
- 2.4155e-07 prot_Q15034 [extracellular] + pmet_HMR_7185 [endoplasmic reticulum] => H+ [endoplasmic reticulum] + N-acetyl-D-glucosaminylphosphatidylinositol [endoplasmic reticulum] + UDP [endoplasmic reticulum]. (No2), encoded by HERC3.
- 0.00029869 prot_Q96I23 [extracellular] + pmet_HMR_7185 [endoplasmic reticulum] => H+ [endoplasmic reticulum] + N-acetyl-D-glucosaminylphosphatidylinositol [endoplasmic reticulum] + UDP [endoplasmic reticulum]. (No3), encoded by PYURF.
- 0.00029869 prot_P57054 [extracellular] + pmet_HMR_7185 [endoplasmic reticulum] => H+ [endoplasmic reticulum] + N-acetyl-D-glucosaminylphosphatidylinositol [endoplasmic reticulum] + UDP [endoplasmic reticulum]. (No4), encoded by PIGP.

Genes: PIGW, PIGQ, PIGH, PIGC, PIGA, HERC3, PYURF, PIGP, PIGL, PIGM, PIGX, PIGV, PIGB, PIGZ, PIGN, PIGF, PIGO, PIGG, PIGS, PIGU, PIGT, PIGK, GPAA1, PGAP1